One subsystem of Path2Models BMID000000140244, a genome-scale metabolic model of Rhodobacter sphaeroides (strain KD131 / KCTC 12085): 101 reactions and 137 genes.
The model assigns no subsystems; reactions are grouped by the KEGG pathway of their KEGG reaction, so a group may be only a fragment of its pathway. Arrows are two-way because the pipeline did not curate directions.

1. ATP:pyruvate 2-O-phosphotransferase, EC 2.7.1.40
   pyruvate + ATP <-> H(+) + ADP + phosphoenolpyruvate  (intracellular)
   Genes: RSKD131_0066 or RSKD131_0156 or RSKD131_1210 or MetaCyc_GH1P_66_MONOMER or MetaCyc_GH1P_156_MONOMER

2. GTP:pyruvate 2-O-phosphotransferase, EC 2.7.1.40
   H(+) + pyruvate + GTP <-> H(+) + GDP(2-) + phosphoenolpyruvate  (intracellular)
   Genes: RSKD131_0066 or RSKD131_0156 or RSKD131_1210

3. 2'-Deoxyguanosine 5'-diphosphate:oxidized-thioredoxin 2'-oxidoreductase, EC 1.17.4.1
   thioredoxin + GDP(2-) <-> thioredoxin disulfide + H2O + dGDP  (intracellular)
   Genes: RSKD131_0815 or RSKD131_3714 or MetaCyc_GH1P_3768_MONOMER or MetaCyc_GH1P_823_MONOMER

4. ATP:dGMP phosphotransferase, EC 2.7.4.12, 2.7.4.8
   dGDP + ADP <-> ATP + dGMP(2-)  (intracellular)
   Genes: RSKD131_1236

5. 2'-Deoxyguanosine 5'-monophosphate phosphohydrolase, EC 3.1.3.2, 3.1.3.31, 3.1.3.5, 3.1.3.6, 3.6.1.11
   H2O + dGMP(2-) <-> 2'-deoxyguanosine + phosphate  (intracellular)
   Genes: RSKD131_0859 or RSKD131_2346

6. Deoxyguanosine:orthophosphate ribosyltransferase, EC 2.4.2.1, 2.4.2.4
   guanine + 2-deoxy-alpha-D-ribose 1-phosphate(2-) <-> 2'-deoxyguanosine + phosphate  (intracellular)
   Genes: RSKD131_0523

7. dGTP triphosphohydrolase, EC 3.1.5.1
   H2O + dGTP(3-) <-> H(+) + triphosphate(4-) + 2'-deoxyguanosine  (intracellular)
   Genes: RSKD131_0973 or MetaCyc_GH1P_982_MONOMER

8. ATP:deoxyguanosine 5'-phosphotransferase, EC 2.7.1.113, 2.7.1.74
   H(+) + dGMP(2-) + ADP <-> ATP + 2'-deoxyguanosine  (intracellular)
   Genes: RSKD131_0859 or RSKD131_2346

9. 2'-Deoxyguanosine 5'-triphosphate diphosphohydrolase, EC 3.5.4.25, 3.6.1.-, 3.6.1.19, 3.6.1.23, 3.6.1.55, 3.6.1.56
   H2O + dGTP(3-) <-> H(+) + diphosphate(3-) + dGMP(2-)  (intracellular)
   Genes: RSKD131_2620

10. 5-phosphoribosylamine:diphosphate phospho-alpha-D-ribosyltransferase (glutamate-amidating), EC 2.4.2.14
   H2O + L-glutamine zwitterion + 5-phosphoribosyl diphosphate <-> diphosphate(3-) + 5-phosphonato-D-ribosylaminium(1-) + L-glutamate  (intracellular)
   Genes: RSKD131_0768 or MetaCyc_GH1P_776_MONOMER

11. Xanthosine-5'-phosphate:L-glutamine amido-ligase (AMP-forming), EC 6.3.4.1, 6.3.5.2
   H2O + 5'-xanthylate(2-) + ATP + L-glutamine zwitterion <-> 2 H(+) + diphosphate(3-) + GMP(3-) + AMP + L-glutamate  (intracellular)
   Genes: RSKD131_1313 or MetaCyc_GH1P_234_MONOMER or MetaCyc_GH1P_1329_MONOMER or MetaCyc_GH1P_1727_MONOMER

12. 5'-Phosphoribosylformylglycinamide:L-glutamine amido-ligase (ADP-forming), EC 6.3.5.3
   H2O + ATP + L-glutamine zwitterion + N(2)-formyl-N(1)-(5-phospho-D-ribosyl)glycinamide(2-) <-> H(+) + 2-(Formamido)-N1-(5-prime-phosphoribosyl)acetamidine + ADP + L-glutamate + phosphate  (intracellular)
   Genes: RSKD131_0438 or RSKD131_0439 or RSKD131_1271 or MetaCyc_GH1P_443_MONOMER or MetaCyc_GH1P_444_MONOMER or MetaCyc_GH1P_1285_MONOMER

13. 2-(Formamido)-N1-(5-phosphoribosyl)acetamidine cyclo-ligase (ADP-forming), EC 6.3.3.1
   H(+) + ATP + 2-(Formamido)-N1-(5-prime-phosphoribosyl)acetamidine <-> H(+) + 5-amino-1-(5-phosphonato-D-ribosyl)imidazol-3-ium + ADP + phosphate  (intracellular)
   Genes: RSKD131_0268 or MetaCyc_GH1P_271_MONOMER

14. 5-amino-1-(5-phospho-D-ribosyl)imidazole:carbon-dioxide ligase (ADP-forming), EC 6.3.4.18
   2 H(+) + 5-carboxylatoamino-1-(5-O-phosphonato-D-ribosyl)imidazole(3-) + ADP + phosphate <-> ATP + 5-amino-1-(5-phosphonato-D-ribosyl)imidazol-3-ium + bicarbonate  (intracellular)
   Genes: RSKD131_2967 or MetaCyc_GH1P_3008_MONOMER

15. 1-(5-phospho-D-ribosyl)-5-amino-4-imidazolecarboxylate carboxy-lyase, EC 4.1.1.21
   2 H(+) + 5-amino-1-(5-phosphonato-D-ribosyl)imidazole-4-carboxylate <-> CO(2) + 5-amino-1-(5-phosphonato-D-ribosyl)imidazol-3-ium  (intracellular)
   Genes: MetaCyc_GH1P_3008_MONOMER or MetaCyc_GH1P_3009_MONOMER

16. Urea amidohydrolase, EC 3.5.1.5
   2 H(+) + urea + H2O <-> CO(2) + 2 NH4(+)  (intracellular)
   Genes: RSKD131_1633 or RSKD131_1637 or RSKD131_1638 or MetaCyc_GH1P_1655_MONOMER or MetaCyc_GH1P_1659_MONOMER or MetaCyc_GH1P_1660_MONOMER

17. (S)-ureidoglycolate amidohydrolase (decarboxylating), EC 3.5.3.19
   2 H(+) + H2O + (-)-ureidoglycolate <-> CO(2) + 2 NH4(+) + glyoxylate  (intracellular)
   Genes: RSKD131_2948 or MetaCyc_GH1P_2989_MONOMER

18. allantoate amidinohydrolase (decarboxylating), EC 3.5.3.9
   2 H(+) + H2O + allantoate <-> CO(2) + NH4(+) + (S)-2-ureidoglycine  (intracellular)
   Genes: MetaCyc_GH1P_3666_MONOMER or MetaCyc_GH1P_1544_MONOMER or MetaCyc_GH1P_2879_MONOMER

19. Ureidoglycine aminohydrolase, EC 3.5.3.-, 3.5.3.9
   H2O + (S)-2-ureidoglycine <-> NH4(+) + (-)-ureidoglycolate  (intracellular)
   Genes: RSKD131_2949

20. Deoxyadenosine aminohydrolase, EC 3.5.4.17, 3.5.4.4
   H(+) + H2O + 2'-deoxyadenosine <-> NH4(+) + 2'-deoxyinosine  (intracellular)
   Genes: RSKD131_2997 or MetaCyc_GH1P_3038_MONOMER

21. Deoxyinosine:orthophosphate ribosyltransferase, EC 2.4.2.1, 2.4.2.4
   hypoxanthine + 2-deoxy-alpha-D-ribose 1-phosphate(2-) <-> phosphate + 2'-deoxyinosine  (intracellular)
   Genes: RSKD131_0523

22. Adenosine aminohydrolase, EC 3.5.4.4
   H(+) + H2O + adenosine <-> NH4(+) + inosine  (intracellular)
   Genes: RSKD131_2997 or MetaCyc_GH1P_3038_MONOMER

23. Inosine 5'-monophosphate phosphohydrolase, EC 3.1.3.1, 3.1.3.31, 3.1.3.5
   inosine + phosphate <-> IMP(2-) + H2O  (intracellular)
   Genes: RSKD131_0859 or RSKD131_2346 or MetaCyc_GH1P_2093_MONOMER or MetaCyc_GH1P_2376_MONOMER

24. IMP:L-aspartate ligase (GDP-forming), EC 6.3.4.4
   H(+) + IMP(2-) + L-aspartate(1-) + GTP <-> 2 H(+) + GDP(2-) + N(6)-(1,2-dicarboxylatoethyl)-AMP(4-) + phosphate  (intracellular)
   Genes: RSKD131_1694 or MetaCyc_GH1P_1716_MONOMER

25. N6-(1,2-dicarboxyethyl)AMP AMP-lyase (fumarate-forming), EC 4.3.2.2
   AMP + fumarate(2-) <-> N(6)-(1,2-dicarboxylatoethyl)-AMP(4-)  (intracellular)
   Genes: RSKD131_0539 or RSKD131_4395 or MetaCyc_GH1P_4464_MONOMER or MetaCyc_GH1P_545_MONOMER

26. ATP:GMP phosphotransferase, EC 2.7.4.8
   H(+) + GMP(3-) + ATP <-> GDP(2-) + ADP  (intracellular)
   Genes: RSKD131_1236 or MetaCyc_GH1P_1249_MONOMER

27. polyribonucleotide:phosphate guanylyltransferase, EC 2.7.7.8
   A 3'-phosphopolynucleotide + phosphate <-> GDP(2-) + A 3'-phosphopolynucleotide  (intracellular)
   Genes: RSKD131_2509

28. polyribonucleotide:phosphate adenylyltransferase, EC 2.7.7.8
   A 3'-phosphopolynucleotide + phosphate <-> A 3'-phosphopolynucleotide + ADP  (intracellular)
   Genes: RSKD131_2509

29. ATP:polynucleotide adenylyltransferase, EC 2.7.7.19, 2.7.7.48, 2.7.7.6
   ATP + A 3'-phosphopolynucleotide <-> diphosphate(3-) + A 3'-phosphopolynucleotide  (intracellular)
   Genes: RSKD131_0006 or RSKD131_0007 or RSKD131_0038 or RSKD131_3069

30. GTP:RNA guanylyltransferase (DNA-directed), EC 2.7.7.48, 2.7.7.6
   A 3'-phosphopolynucleotide + GTP <-> diphosphate(3-) + A 3'-phosphopolynucleotide  (intracellular)
   Genes: RSKD131_0006 or RSKD131_0007 or RSKD131_0038 or RSKD131_3069

31. Deoxyadenosine 5'-triphosphate:DNA deoxynucleotidyltransferase (DNA-directed), EC 2.7.7.7
   diphosphate(3-) + DNA <-> dATP + DNA  (intracellular)
   Genes: RSKD131_1214 or RSKD131_1912 or RSKD131_2031 or RSKD131_2068 or RSKD131_2207 or RSKD131_2422 or RSKD131_2634 or RSKD131_2743 or RSKD131_3721 or RSKD131_4064

32. ATP:dADP phosphotransferase, EC 2.7.4.6
   ATP + dADP <-> dATP + ADP  (intracellular)
   Genes: RSKD131_1210 or RSKD131_0066 or RSKD131_0156 or MetaCyc_GH1P_1223_MONOMER

33. dATP:pyruvate 2-O-phosphotransferase, EC 2.7.1.40
   pyruvate + dATP <-> H(+) + dADP + phosphoenolpyruvate  (intracellular)
   Genes: RSKD131_0066 or RSKD131_0156 or RSKD131_1210

34. 2'-Deoxyadenosine 5'-diphosphate:oxidized-thioredoxin 2'-oxidoreductase, EC 1.17.4.1
   thioredoxin + ADP <-> thioredoxin disulfide + H2O + dADP  (intracellular)
   Genes: RSKD131_0815 or RSKD131_3714 or MetaCyc_GH1P_3768_MONOMER

35. ATP:dAMP phosphotransferase, EC 2.7.4.11, 2.7.4.3
   dADP + ADP <-> ATP + dAMP  (intracellular)
   Genes: RSKD131_0035 or RSKD131_1918

36. 2'-Deoxyadenosine 5'-monophosphate phosphohydrolase, EC 3.1.3.5
   H2O + dAMP <-> 2'-deoxyadenosine + phosphate  (intracellular)
   Genes: RSKD131_0859 or RSKD131_2346

37. Deoxyadenosine:orthophosphate ribosyltransferase, EC 2.4.2.1, 2.4.2.4
   adenine + 2-deoxy-alpha-D-ribose 1-phosphate(2-) <-> 2'-deoxyadenosine + phosphate  (intracellular)
   Genes: RSKD131_0523 or MetaCyc_GH1P_529_MONOMER

38. ATP:deoxyadenosine 5'-phosphotransferase, EC 2.7.1.74, 2.7.1.76
   H(+) + dAMP + ADP <-> ATP + 2'-deoxyadenosine  (intracellular)
   Genes: RSKD131_0859 or RSKD131_2346

39. dGTP:pyruvate 2-O-phosphotransferase, EC 2.7.1.40
   pyruvate + dGTP(3-) <-> H(+) + dGDP + phosphoenolpyruvate  (intracellular)
   Genes: RSKD131_0066 or RSKD131_0156 or RSKD131_1210

40. ATP:dGDP phosphotransferase, EC 2.7.4.6
   H(+) + ATP + dGDP <-> dGTP(3-) + ADP  (intracellular)
   Genes: RSKD131_1210 or RSKD131_0066 or RSKD131_0156 or MetaCyc_GH1P_1223_MONOMER

41. Deoxyguanosine 5'-triphosphate:DNA deoxynucleotidyltransferase (DNA-directed), EC 2.7.7.7
   diphosphate(3-) + DNA <-> dGTP(3-) + DNA  (intracellular)
   Genes: RSKD131_1214 or RSKD131_1912 or RSKD131_2031 or RSKD131_2068 or RSKD131_2207 or RSKD131_2422 or RSKD131_2634 or RSKD131_2743 or RSKD131_3721 or RSKD131_4064

42. AMP:diphosphate phospho-D-ribosyltransferase, EC 2.4.2.7, 2.4.2.8
   adenine + 5-phosphoribosyl diphosphate <-> diphosphate(3-) + AMP  (intracellular)
   Genes: RSKD131_0143 or MetaCyc_GH1P_143_MONOMER

43. Xanthosine-5'-phosphate:ammonia ligase (AMP-forming), EC 6.3.4.1, 6.3.5.2
   2 H(+) + diphosphate(3-) + GMP(3-) + AMP <-> NH4(+) + 5'-xanthylate(2-) + ATP  (intracellular)
   Genes: RSKD131_1313 or MetaCyc_GH1P_1329_MONOMER

44. Adenine aminohydrolase, EC 3.5.4.2
   H(+) + adenine + H2O <-> NH4(+) + hypoxanthine  (intracellular)
   Genes: RSKD131_2377 or MetaCyc_GH1P_2408_MONOMER

45. IMP:diphosphate phospho-D-ribosyltransferase, EC 2.4.2.8
   hypoxanthine + 5-phosphoribosyl diphosphate <-> diphosphate(3-) + IMP(2-)  (intracellular)
   Genes: RSKD131_1092 or MetaCyc_GH1P_675_MONOMER or MetaCyc_GH1P_1102_MONOMER

46. IMP:NAD+ oxidoreductase, EC 1.1.1.205
   H(+) + NADH(2-) + 5'-xanthylate(2-) <-> IMP(2-) + H2O + NAD(+)  (intracellular)
   Genes: RSKD131_1183 or MetaCyc_GH1P_1196_MONOMER

47. Inosine 5'-triphosphate pyrophosphohydrolase, EC 3.6.1.-, 3.6.1.19, 3.6.1.8
   H2O + ITP(3-) <-> H(+) + diphosphate(3-) + IMP(2-)  (intracellular)
   Genes: RSKD131_1229 or RSKD131_2620

48. IMP 1,2-hydrolase (decyclizing), EC 2.1.2.3, 3.5.4.10
   IMP(2-) + H2O <-> 5-formamido-1-(5-phospho-D-ribosyl)imidazole-4-carboxamide(2-)  (intracellular)
   Genes: RSKD131_2498 or MetaCyc_GH1P_2530_MONOMER

49. 10-Formyltetrahydrofolate:5'-phosphoribosyl-5-amino-4-imidazolecarboxamide formyltransferase, EC 2.1.2.3
   10-formyltetrahydrofolate(2-) + 5-amino-1-(5-phospho-D-ribosyl)imidazole-4-carboxamide(2-) <-> 5-formamido-1-(5-phospho-D-ribosyl)imidazole-4-carboxamide(2-) + (6S)-5,6,7,8-tetrahydrofolate  (intracellular)
   Genes: RSKD131_2498 or RSKD131_0269 or RSKD131_2019 or MetaCyc_GH1P_2530_MONOMER

50. 5-formaminoimidazole-4-carboxamide-1-beta-D-ribofuranosyl 5'-monophosphate synthetase, EC 6.3.4.-
   ATP + 5-amino-1-(5-phospho-D-ribosyl)imidazole-4-carboxamide(2-) + formate <-> 5-formamido-1-(5-phospho-D-ribosyl)imidazole-4-carboxamide(2-) + ADP + phosphate  (intracellular)
   Genes: RSKD131_2498

51. 10-Formyltetrahydrofolate:5'-phosphoribosylglycinamide formyltransferase, EC 2.1.2.2
   H(+) + N(2)-formyl-N(1)-(5-phospho-D-ribosyl)glycinamide(2-) + (6S)-5,6,7,8-tetrahydrofolate <-> 10-formyltetrahydrofolate(2-) + N(1)-(5-phospho-D-ribosyl)glycinamide(1-)  (intracellular)
   Genes: RSKD131_0269 or RSKD131_2019 or RSKD131_2498 or MetaCyc_GH1P_272_MONOMER

52. 5-Phospho-D-ribosylamine:glycine ligase (ADP-forming), EC 6.3.4.13
   H(+) + N(1)-(5-phospho-D-ribosyl)glycinamide(1-) + ADP + phosphate <-> glycine + ATP + 5-phosphonato-D-ribosylaminium(1-)  (intracellular)
   Genes: RSKD131_0155 or MetaCyc_GH1P_155_MONOMER

53. 5'-Inosinate phosphoribohydrolase, EC 3.2.2.12
   hypoxanthine + D-ribose 5-phosphate <-> IMP(2-) + H2O  (intracellular)
   Genes: RSKD131_1092

54. XMP:pyrophosphate phosphoribosyltransferase, EC 2.4.2.22, 2.4.2.8
   9H-xanthine + 5-phosphoribosyl diphosphate <-> diphosphate(3-) + 5'-xanthylate(2-)  (intracellular)
   Genes: RSKD131_1092 or RSKD131_0668 or MetaCyc_GH1P_675_MONOMER

55. GMP:diphosphate 5-phospho-alpha-D-ribosyltransferase, EC 2.4.2.22, 2.4.2.7, 2.4.2.8
   guanine + 5-phosphoribosyl diphosphate <-> diphosphate(3-) + GMP(3-)  (intracellular)
   Genes: RSKD131_1092 or RSKD131_0668 or RSKD131_0143 or MetaCyc_GH1P_675_MONOMER or MetaCyc_GH1P_1102_MONOMER

56. Guanosine 5'-monophosphate phosphohydrolase, EC 3.1.3.1, 3.1.3.2, 3.1.3.25, 3.1.3.31, 3.1.3.5, 3.1.3.6, 3.6.1.11
   guanosine + phosphate <-> GMP(3-) + H2O  (intracellular)
   Genes: RSKD131_0859 or RSKD131_2346 or MetaCyc_GH1P_2093_MONOMER or MetaCyc_GH1P_2376_MONOMER

57. GTP diphosphohydrolase (diphosphate-forming), EC 3.5.4.25, 3.6.1.19, 3.6.1.55, 3.6.1.8, 3.6.1.9
   H2O + GTP <-> H(+) + diphosphate(3-) + GMP(3-)  (intracellular)
   Genes: RSKD131_1229 or RSKD131_2620

58. ATP:sulfate adenylyltransferase, EC 2.7.7.4
   H(+) + ATP + sulfate <-> diphosphate(3-) + adenosine 5'-phosphosulfate  (intracellular)
   Genes: RSKD131_2973 or MetaCyc_GH1P_3014_MONOMER

59. ATP:adenylylsulfate 3'-phosphotransferase, EC 2.7.1.25
   H(+) + 3'-phosphoadenosine-5'-phosphosulfate + ADP <-> adenosine 5'-phosphosulfate + ATP  (intracellular)
   Genes: RSKD131_2557 or MetaCyc_GH1P_3014_MONOMER

60. XTP pyrophosphohydrolase, EC 3.6.1.-, 3.6.1.19
   H(+) + diphosphate(3-) + 5'-xanthylate(2-) <-> XTP(3-) + H2O  (intracellular)
   Genes: RSKD131_2620

61. ATP diphosphohydrolase (diphosphate-forming), EC 3.6.1.8, 6.5.1.1, 6.5.1.3
   H2O + ATP <-> H(+) + diphosphate(3-) + AMP  (intracellular)
   Genes: RSKD131_1229

62. 2'-Deoxyinosine-5'-triphosphate pyrophosphohydrolase, EC 3.6.1.-, 3.6.1.19
   dITP + H2O <-> H(+) + diphosphate(3-) + dIMP  (intracellular)
   Genes: RSKD131_2620

63. 1-(5'-Phosphoribosyl)-5-amino-4-imidazolecarboxamide:pyrophosphate phosphoribosyltransferase, EC 2.4.2.7
   5-phosphoribosyl diphosphate + 5-amino-4-imidazolecarboxyamide <-> diphosphate(3-) + 5-amino-1-(5-phospho-D-ribosyl)imidazole-4-carboxamide(2-)  (intracellular)
   Genes: RSKD131_0143

64. 1-(5'-Phosphoribosyl)-5-amino-4-(N-succinocarboxamide)-imidazole AMP-lyase, EC 4.3.2.2
   (2S)-2-[5-amino-1-(5-O-phosphonato-beta-D-ribosyl)imidazole-4-carboxamido]succinate <-> 5-amino-1-(5-phospho-D-ribosyl)imidazole-4-carboxamide(2-) + fumarate(2-)  (intracellular)
   Genes: RSKD131_0539 or RSKD131_4395 or MetaCyc_GH1P_4464_MONOMER or MetaCyc_GH1P_545_MONOMER

65. guanosine-3',5'-bis(diphosphate) 3'-diphosphohydrolase, EC 3.1.7.2
   H(+) + guanosine 3',5'-bis(diphosphate) + H2O <-> diphosphate(3-) + GDP(2-)  (intracellular)
   Genes: MetaCyc_GH1P_3113_MONOMER

66. ATP:GDP phosphotransferase, EC 2.7.4.6, 2.7.4.8
   H(+) + GTP + ADP <-> ATP + GDP(2-)  (intracellular)
   Genes: RSKD131_1210 or RSKD131_0066 or RSKD131_0156 or MetaCyc_GH1P_1223_MONOMER

67. GTP phosphohydrolase, EC 3.6.1.15, 3.6.1.3, 3.6.1.5, 3.6.5.-, 3.6.5.1, 3.6.5.2, 3.6.5.3, 3.6.5.4, 3.6.5.5, 3.6.5.6, 3.6.5.n1
   H(+) + H2O + GTP <-> H(+) + GDP(2-) + phosphate  (intracellular)
   Genes: MetaCyc_GH1P_3193_MONOMER

68. Xanthosine 5'-phosphate phosphohydrolase, EC 3.1.3.5
   H2O + 5'-xanthylate(2-) <-> xanthosine + phosphate  (intracellular)
   Genes: RSKD131_0859 or RSKD131_2346 or MetaCyc_GH1P_2093_MONOMER or MetaCyc_GH1P_2376_MONOMER

69. Xanthosine:orthophosphate ribosyltransferase, EC 2.4.2.-, 2.4.2.1
   9H-xanthine + alpha-D-ribose 1-phosphate(2-) <-> xanthosine + phosphate  (intracellular)
   Genes: RSKD131_0523 or MetaCyc_GH1P_529_MONOMER

70. Xanthosine ribohydrolase, EC 3.2.2.1
   H2O + xanthosine <-> 9H-xanthine + beta-D-ribose  (intracellular)
   Genes: RSKD131_1231

71. Adenosine ribohydrolase, EC 3.2.2.1, 3.2.2.7, 3.2.2.8
   H2O + adenosine <-> adenine + beta-D-ribose  (intracellular)
   Genes: RSKD131_1231 or RSKD131_0523

72. Inosine ribohydrolase, EC 3.2.2.1, 3.2.2.2, 3.2.2.8
   H2O + inosine <-> hypoxanthine + beta-D-ribose  (intracellular)
   Genes: RSKD131_1231

73. Guanosine ribohydrolase, EC 3.2.2.1, 3.2.2.2, 3.2.2.8
   H2O + guanosine <-> guanine + beta-D-ribose  (intracellular)
   Genes: RSKD131_1231

74. Guanine aminohydrolase, EC 3.5.4.3
   H(+) + H2O + guanine <-> NH4(+) + 9H-xanthine  (intracellular)
   Genes: RSKD131_0205 or MetaCyc_GH1P_206_MONOMER

75. ATP:carbamate phosphotransferase, EC 2.7.2.2
   2 H(+) + carbamoyl phosphate(2-) + ADP <-> CO(2) + NH4(+) + ATP  (intracellular)

76. hypoxanthine:NAD+ oxidoreductase, EC 1.1.1.204, 1.17.1.4
   H2O + hypoxanthine + NAD(+) <-> H(+) + NADH(2-) + 9H-xanthine  (intracellular)
   Genes: RSKD131_3381 or RSKD131_3382 or RSKD131_3383 or RSKD131_3723 or RSKD131_3724 or MetaCyc_GH1P_1206_MONOMER

77. xanthine:NAD+ oxidoreductase, EC 1.1.1.204, 1.17.1.4
   H(+) + NADH(2-) + 7,9-dihydro-1H-purine-2,6,8(3H)-trione <-> 9H-xanthine + H2O + NAD(+)  (intracellular)
   Genes: RSKD131_3381 or RSKD131_3382 or RSKD131_3383 or RSKD131_3723 or RSKD131_3724

78. Hypoxanthine:oxygen oxidoreductase, EC 1.17.1.4, 1.17.3.2, 1.2.3.11
   H2O + hypoxanthine + dioxygen <-> 9H-xanthine + hydrogen peroxide  (intracellular)
   Genes: RSKD131_3381 or RSKD131_3382 or RSKD131_3383 or RSKD131_3723 or RSKD131_3724

79. Xanthine:oxygen oxidoreductase, EC 1.17.3.2
   hydrogen peroxide + 7,9-dihydro-1H-purine-2,6,8(3H)-trione <-> 9H-xanthine + H2O + dioxygen  (intracellular)
   Genes: RSKD131_3381 or RSKD131_3382 or RSKD131_3383 or RSKD131_3723 or RSKD131_3724

80. guanosine:phosphate alpha-D-ribosyltransferase, EC 2.4.2.1, 2.4.2.15
   guanine + alpha-D-ribose 1-phosphate(2-) <-> guanosine + phosphate  (intracellular)
   Genes: RSKD131_0523

81. inosine:phosphate alpha-D-ribosyltransferase, EC 2.4.2.1, 2.4.2.15, 2.4.2.44
   hypoxanthine + alpha-D-ribose 1-phosphate(2-) <-> inosine + phosphate  (intracellular)
   Genes: RSKD131_0523

82. AMP phosphoribohydrolase, EC 3.2.2.4
   adenine + D-ribose 5-phosphate <-> AMP + H2O  (intracellular)
   Genes: RSKD131_2785 or MetaCyc_GH1P_2818_MONOMER

83. Adenosine:phosphate alpha-D-ribosyltransferase, EC 2.4.2.1, 2.4.2.28
   adenosine + phosphate <-> adenine + alpha-D-ribose 1-phosphate(2-)  (intracellular)
   Genes: RSKD131_0523 or RSKD131_1231 or MetaCyc_GH1P_529_MONOMER

84. D-Ribose 1,5-phosphomutase, EC 5.4.2.2, 5.4.2.7
   alpha-D-ribose 1-phosphate(2-) <-> D-ribose 5-phosphate  (intracellular)
   Genes: RSKD131_2996 or RSKD131_1199 or MetaCyc_GH1P_3037_MONOMER

85. ATP:D-ribose-5-phosphate diphosphotransferase, EC 2.7.6.1
   H(+) + AMP + 5-phosphoribosyl diphosphate <-> ATP + D-ribose 5-phosphate  (intracellular)
   Genes: RSKD131_0623 or MetaCyc_GH1P_630_MONOMER

86. (S)-ureidoglycolate urea-lyase (glyoxylate-forming), EC 4.3.2.3
   urea + glyoxylate <-> (-)-ureidoglycolate  (intracellular)
   Genes: MetaCyc_GH1P_2989_MONOMER

87. 1-(5-Phosphoribosyl)-5-amino-4-carboxyimidazole:L-aspartate ligase (ADP-forming), EC 6.3.2.6
   H(+) + (2S)-2-[5-amino-1-(5-O-phosphonato-beta-D-ribosyl)imidazole-4-carboxamido]succinate + ADP + phosphate <-> ATP + L-aspartate(1-) + 5-amino-1-(5-phosphonato-D-ribosyl)imidazole-4-carboxylate  (intracellular)
   Genes: RSKD131_0437 or RSKD131_0576 or MetaCyc_GH1P_442_MONOMER or MetaCyc_GH1P_583_MONOMER

88. 5-carboxyamino-1-(5-phospho-D-ribosyl)imidazole carboxymutase, EC 5.4.99.18
   5-amino-1-(5-phosphonato-D-ribosyl)imidazole-4-carboxylate <-> 5-carboxylatoamino-1-(5-O-phosphonato-D-ribosyl)imidazole(3-)  (intracellular)
   Genes: RSKD131_2968 or MetaCyc_GH1P_3009_MONOMER

89. ATP:ADP phosphatransferase, EC 2.4.2.12, 2.7.4.6, 3.6.4.10
   ATP + ADP <-> ATP + ADP  (intracellular)
   Genes: RSKD131_1210 or RSKD131_0066 or RSKD131_0156

90. ATP:AMP phosphotransferase, EC 2.7.4.3
   AMP + ATP <-> 2 ADP  (intracellular)
   Genes: RSKD131_0035 or RSKD131_1918 or MetaCyc_GH1P_35_MONOMER or MetaCyc_GH1P_1941_MONOMER

91. ATP:IDP phosphotransferase, EC 2.7.4.6
   H(+) + ATP + IDP <-> ITP(3-) + ADP  (intracellular)
   Genes: RSKD131_1210

92. 5-hydroxyisourate amidohydrolase, EC 3.5.2.17
   H(+) + 5-hydroxy-2-oxo-4-ureido-2,5-dihydro-1H-imidazole-5-carboxylate <-> 5-hydroxyisouric acid + H2O  (intracellular)
   Genes: RSKD131_2952

93. guanosine 3'-diphosphate 5'-triphosphate 5'-phosphohydrolase, EC 3.6.1.11, 3.6.1.40
   2 H(+) + guanosine 3',5'-bis(diphosphate) + phosphate <-> H(+) + guanosine 3'-diphosphate 5'-triphosphate + H2O  (intracellular)
   Genes: RSKD131_1077 or RSKD131_2144

94. ATP:GTP 3'-diphosphotransferase, EC 2.7.6.5
   H(+) + AMP + guanosine 3'-diphosphate 5'-triphosphate <-> ATP + GTP  (intracellular)
   Genes: RSKD131_3070 or MetaCyc_GH1P_3113_MONOMER

95. 2',3'-Cyclic GMP 3'-nucleotidohydrolase, EC 3.1.4.16
   H2O + 2',3'-cyclic GMP <-> H(+) + 3'-GMP  (intracellular)
   Genes: RSKD131_2067

96. 2',3'-Cyclic AMP 3'-nucleotidohydrolase, EC 3.1.4.16
   H2O + 2',3'-cyclic AMP <-> H(+) + 3'-AMP  (intracellular)
   Genes: RSKD131_2067

97. ATP phosphohydrolase, EC 3.6.3.6
   H2O + ATP <-> H(+) + ADP + phosphate  (intracellular)
   Genes: RSKD131_1229 or MetaCyc_GH1P_4615_MONOMER or MetaCyc_GH1P_4454_MONOMER or MetaCyc_GH1P_209_MONOMER or MetaCyc_GH1P_245_MONOMER or MetaCyc_GH1P_864_MONOMER or MetaCyc_GH1P_975_MONOMER or MetaCyc_GH1P_1673_MONOMER or MetaCyc_GH1P_2449_MONOMER or MetaCyc_GH1P_4172_MONOMER or MetaCyc_GH1P_2000_MONOMER

98. ATP:dIDP phosphotransferase, EC 2.7.4.6
   dIDP + ATP <-> dITP + ADP  (intracellular)
   Genes: RSKD131_1210

99. ATP:adenosine 5'-phosphotransferase, EC 2.7.1.20, 2.7.1.74
   H(+) + AMP + ADP <-> adenosine + ATP  (intracellular)
   Genes: RSKD131_0859 or RSKD131_2346

100. Adenosine 5'-monophosphate phosphohydrolase, EC 3.1.3.1, 3.1.3.2, 3.1.3.31, 3.1.3.5, 3.1.3.6, 3.6.1.11, 3.6.1.5, 3.6.1.9
   adenosine + phosphate <-> AMP + H2O  (intracellular)
   Genes: RSKD131_0859 or RSKD131_2346 or MetaCyc_GH1P_2093_MONOMER or MetaCyc_GH1P_2376_MONOMER

101. Allantoin amidohydrolase, EC 3.5.2.5
   H2O + Allantoin <-> H(+) + allantoate  (intracellular)
   Genes: MetaCyc_GH1P_1543_MONOMER

Subsystem: Purine metabolism